lane122s000602_bin.1.o (franciscozorrilla/soil_auxo): Transport, Inner Membrane (part 1 of 2)
Organism: an organism or community that the file does not name
132 reactions and 114 genes.
The model file names no subsystems; reactions are grouped by the subsystem or pathway that their identifiers have in BiGG, VMH, KEGG or MetaCyc, so a group may be only a fragment of its pathway.

- 1,2-Diacyl-sn-glycerol (didodecanoyl, n-C12:0) [periplasm] → 1,2-Diacyl-sn-glycerol (didodecanoyl, n-C12:0) [cytosol]. 1,2 diacylglycerol transport via flipping (periplasm to cytoplasm, n-C12:0), no gene assigned.
- 1,2-Diacyl-sn-glycerol (ditetradecanoyl, n-C14:0) [periplasm] → 1,2-Diacyl-sn-glycerol (ditetradecanoyl, n-C14:0) [cytosol]. 1,2 diacylglycerol transport via flipping (periplasm to cytoplasm, n-C14:0), no gene assigned.
- 1,2-Diacyl-sn-glycerol (ditetradec-7-enoyl, n-C14:1) [periplasm] → 1,2-Diacyl-sn-glycerol (ditetradec-7-enoyl, n-C14:1) [cytosol]. 1,2 diacylglycerol transport via flipping (periplasm to cytoplasm, n-C14:1), no gene assigned.
- 1,2-Diacyl-sn-glycerol (dihexadecanoyl, n-C16:0) [periplasm] → 1,2-Diacyl-sn-glycerol (dihexadecanoyl, n-C16:0) [cytosol]. 1,2 diacylglycerol transport via flipping (periplasm to cytoplasm, n-C16:0), no gene assigned.
- 1,2-Diacyl-sn-glycerol (dihexadec-9-enoyl, n-C16:1) [periplasm] → 1,2-Diacyl-sn-glycerol (dihexadec-9-enoyl, n-C16:1) [cytosol]. 1,2 diacylglycerol transport via flipping (periplasm to cytoplasm, n-C16:1), no gene assigned.
- 1,2-Diacyl-sn-glycerol (dioctadecanoyl, n-C18:0) [periplasm] → 1,2-Diacyl-sn-glycerol (dioctadecanoyl, n-C18:0) [cytosol]. 1,2 diacylglycerol transport via flipping (periplasm to cytoplasm, n-C18:0), no gene assigned.
- 1,2-Diacyl-sn-glycerol (dioctadec-11-enoyl, n-C18:1) [periplasm] → 1,2-Diacyl-sn-glycerol (dioctadec-11-enoyl, n-C18:1) [cytosol]. 1,2 diacylglycerol transport via flipping (periplasm to cytoplasm, n-C18:1), no gene assigned.
- 2-Acyl-sn-glycero-3-phosphoethanolamine (n-C12:0) [periplasm] → 2-Acyl-sn-glycero-3-phosphoethanolamine (n-C12:0) [cytosol]. 2-Acyl-sn-glycero-3-phosphoethanolamine (n-C12:0) transporter via facilitated diffusion (periplasm), no gene assigned.
- 2-Acyl-sn-glycero-3-phosphoethanolamine (n-C14:0) [periplasm] → 2-Acyl-sn-glycero-3-phosphoethanolamine (n-C14:0) [cytosol]. 2-Acyl-sn-glycero-3-phosphoethanolamine (n-C14:0) transporter via facilitated diffusion (periplasm), no gene assigned.
- 2-Acyl-sn-glycero-3-phosphoethanolamine (n-C14:1) [periplasm] → 2-Acyl-sn-glycero-3-phosphoethanolamine (n-C14:1) [cytosol]. 2-Acyl-sn-glycero-3-phosphoethanolamine (n-C14:1) transporter via facilitated diffusion (periplasm), no gene assigned.
- 2-Acyl-sn-glycero-3-phosphoethanolamine (n-C16:0) [periplasm] → 2-Acyl-sn-glycero-3-phosphoethanolamine (n-C16:0) [cytosol]. 2-Acyl-sn-glycero-3-phosphoethanolamine (n-C16:0) transporter via facilitated diffusion (periplasm), no gene assigned.
- 2-Acyl-sn-glycero-3-phosphoethanolamine (n-C16:1) [periplasm] → 2-Acyl-sn-glycero-3-phosphoethanolamine (n-C16:1) [cytosol]. 2-Acyl-sn-glycero-3-phosphoethanolamine (n-C16:1) transporter via facilitated diffusion (periplasm), no gene assigned.
- 2-Acyl-sn-glycero-3-phosphoethanolamine (n-C18:0) [periplasm] → 2-Acyl-sn-glycero-3-phosphoethanolamine (n-C18:0) [cytosol]. 2-Acyl-sn-glycero-3-phosphoethanolamine (n-C18:0) transporter via facilitated diffusion (periplasm), no gene assigned.
- 2-Acyl-sn-glycero-3-phosphoethanolamine (n-C18:1) [periplasm] → 2-Acyl-sn-glycero-3-phosphoethanolamine (n-C18:1) [cytosol]. 2-Acyl-sn-glycero-3-phosphoethanolamine (n-C18:1) transporter via facilitated diffusion (periplasm), no gene assigned.
- 2-Acyl-sn-glycero-3-phosphoglycerol (n-C12:0) [periplasm] → 2-Acyl-sn-glycero-3-phosphoglycerol (n-C12:0) [cytosol]. 2-Acyl-sn-glycero-3-phosphoglycerol (n-C12:0) transporter via facilitated diffusion (periplasm), no gene assigned.
- 2-Acyl-sn-glycero-3-phosphoglycerol (n-C14:0) [periplasm] → 2-Acyl-sn-glycero-3-phosphoglycerol (n-C14:0) [cytosol]. 2-Acyl-sn-glycero-3-phosphoglycerol (n-C14:0) transporter via facilitated diffusion (periplasm), no gene assigned.
- 2-Acyl-sn-glycero-3-phosphoglycerol (n-C14:1) [periplasm] → 2-Acyl-sn-glycero-3-phosphoglycerol (n-C14:1) [cytosol]. 2-Acyl-sn-glycero-3-phosphoglycerol (n-C14:1) transporter via facilitated diffusion (periplasm), no gene assigned.
- 2-Acyl-sn-glycero-3-phosphoglycerol (n-C16:1) [periplasm] → 2-Acyl-sn-glycero-3-phosphoglycerol (n-C16:1) [cytosol]. 2-Acyl-sn-glycero-3-phosphoglycerol (n-C16:1) transporter via facilitated diffusion (periplasm), no gene assigned.
- 2-Acyl-sn-glycero-3-phosphoglycerol (n-C18:0) [periplasm] → 2-Acyl-sn-glycero-3-phosphoglycerol (n-C18:0) [cytosol]. 2-Acyl-sn-glycero-3-phosphoglycerol (n-C18:0) transporter via facilitated diffusion (periplasm), no gene assigned.
- 2-Acyl-sn-glycero-3-phosphoglycerol (n-C18:1) [periplasm] → 2-Acyl-sn-glycero-3-phosphoglycerol (n-C18:1) [cytosol]. 2-Acyl-sn-glycero-3-phosphoglycerol (n-C18:1) transporter via facilitated diffusion (periplasm), no gene assigned.
- Aminoimidazole-riboside [periplasm] ⇌ Aminoimidazole-riboside [cytosol]. Aminoimidazole riboside facilitated transport periplasm, no gene assigned.
- D-Alanyl-D-alanine [periplasm] + ATP [cytosol] + H2O [cytosol] → ADP [cytosol] + D-Alanyl-D-alanine [cytosol] + H+ [cytosol] + Phosphate [cytosol]. D-alanyl-D-alanine (DalaDala) transport via ABC system (periplasm), encoded by (k141_255688_flag_1_multi_7_3959_len_14442_4 and k141_255688_flag_1_multi_7_3959_len_14442_6 and k141_773081_flag_0_multi_5_7527_len_8227_8) or (k141_255688_flag_1_multi_7_3959_len_14442_2 and k141_271719_flag_1_multi_10_0000_len_18744_7 and k141_615437_flag_1_multi_10_0000_len_2987_2 and k141_773081_flag_0_multi_5_7527_len_8227_8) or (k141_255688_flag_1_multi_7_3959_len_14442_2 and k141_575050_flag_0_multi_6_6960_len_3881_2 and k141_709910_flag_1_multi_6_6333_len_21481_5 and k141_709910_flag_1_multi_6_6333_len_21481_7) or (k141_255688_flag_1_multi_7_3959_len_14442_4 and k141_255688_flag_1_multi_7_3959_len_14442_5 and k141_520498_flag_0_multi_8_9676_len_3106_3 and k141_773081_flag_0_multi_5_7527_len_8227_8) or (k141_575050_flag_0_multi_6_6960_len_3881_2 and k141_709910_flag_1_multi_6_6333_len_21481_5 and k141_709910_flag_1_multi_6_6333_len_21481_7 and k141_709910_flag_1_multi_6_6333_len_21481_8) or (k141_255688_flag_1_multi_7_3959_len_14442_4 and k141_575050_flag_0_multi_6_6960_len_3881_2 and k141_709910_flag_1_multi_6_6333_len_21481_5 and k141_709910_flag_1_multi_6_6333_len_21481_8 and k141_8069_flag_1_multi_7_0000_len_5185_1).
- L-Alanine [periplasm] + ATP [cytosol] + H2O [cytosol] → ADP [cytosol] + L-Alanine [cytosol] + H+ [cytosol] + Phosphate [cytosol]. L-alanine transport via ABC system (periplasm), encoded by (k141_153210_flag_1_multi_9_0000_len_16346_4 and k141_29253_flag_0_multi_7_6586_len_5015_1 and k141_355277_flag_0_multi_7_1704_len_28140_10) or (k141_153210_flag_1_multi_9_0000_len_16346_4 and k141_153210_flag_1_multi_9_0000_len_16346_6 and k141_29253_flag_0_multi_7_6586_len_5015_1 and k141_767719_flag_0_multi_8_9325_len_10945_6) or (k141_153210_flag_1_multi_9_0000_len_16346_4 and k141_29253_flag_0_multi_7_6586_len_5015_1 and k141_355277_flag_0_multi_7_1704_len_28140_10 and k141_767719_flag_0_multi_8_9325_len_10945_6).
- Agmatine [cytosol] + L-Arginine [periplasm] ⇌ Agmatine [periplasm] + L-Arginine [cytosol]. Arginine/agmatine antiport (periplasm), encoded by k141_371471_flag_1_multi_6_0000_len_3494_1.
- L-Arginine [periplasm] + ATP [cytosol] + H2O [cytosol] → ADP [cytosol] + L-Arginine [cytosol] + H+ [cytosol] + Phosphate [cytosol]. L-arginine transport via ABC system (periplasm) (EC 3.6.3.21), encoded by k141_166403_flag_0_multi_7_9887_len_14990_7 or k141_276711_flag_1_multi_9_2356_len_26604_15 or k141_697620_flag_0_multi_5_0000_len_5363_2 or (k141_697620_flag_0_multi_5_0000_len_5363_2 and k141_87423_flag_0_multi_8_5710_len_12236_3).
- L-Aspartate [periplasm] + ATP [cytosol] + H2O [cytosol] → ADP [cytosol] + L-Aspartate [cytosol] + H+ [cytosol] + Phosphate [cytosol]. L-aspartate transport via ABC system (periplasm) (EC 3.6.3.21), encoded by k141_656064_flag_0_multi_7_4038_len_10982_9 or k141_790891_flag_0_multi_4_9986_len_6047_4 or k141_91142_flag_0_multi_7_0000_len_6931_2.
- ATP [cytosol] + Butanesulfonate [periplasm] + H2O [cytosol] → ADP [cytosol] + Butanesulfonate [cytosol] + H+ [cytosol] + Phosphate [cytosol]. Butanesulfonate transport via ABC system (periplasm), encoded by k141_389002_flag_0_multi_7_0000_len_3550_2 or k141_494199_flag_1_multi_3_0000_len_3180_4 or (k141_16796_flag_0_multi_7_0000_len_11662_1 and k141_16796_flag_0_multi_7_0000_len_11662_2) or (k141_16796_flag_0_multi_7_0000_len_11662_1 and k141_300871_flag_1_multi_10_0000_len_10822_6) or (k141_300871_flag_1_multi_10_0000_len_10822_7 and k141_389002_flag_0_multi_7_0000_len_3550_3) or (k141_16796_flag_0_multi_7_0000_len_11662_1 and k141_16796_flag_0_multi_7_0000_len_11662_2 and k141_300871_flag_1_multi_10_0000_len_10822_6) or (k141_475543_flag_0_multi_8_7968_len_9433_3 and k141_475543_flag_0_multi_8_7968_len_9433_4 and k141_475543_flag_0_multi_8_7968_len_9433_5).
- Cadmium [cytosol] + H+ [periplasm] + Potassium [periplasm] → Cadmium [periplasm] + H+ [cytosol] + Potassium [cytosol]. Cadmium (Cd+2) transport out via proton antiport (periplasm), encoded by k141_105674_flag_0_multi_4_2635_len_2247_3 or k141_655636_flag_0_multi_6_8445_len_11255_3 or (k141_105674_flag_0_multi_4_2635_len_2247_3 and k141_745707_flag_0_multi_8_0000_len_16900_7) or (k141_655636_flag_0_multi_6_8445_len_11255_3 and k141_745707_flag_0_multi_8_0000_len_16900_7).
- Cellobiose [extracellular space] + Phosphoenolpyruvate [cytosol] → 6-Phospho-beta-D-glucosyl-(1,4)-D-glucose [cytosol] + Pyruvate [cytosol]. Cellobiose transport via PEPPyr PTS, no gene assigned.
- ATP [cytosol] + Cys Gly [periplasm] + H2O [cytosol] → ADP [cytosol] + Cys Gly [cytosol] + H+ [cytosol] + Phosphate [cytosol]. L-Cysteinylglycine (Cys-Gly) transport via ABC system (periplasm), encoded by (k141_255688_flag_1_multi_7_3959_len_14442_2 and k141_271719_flag_1_multi_10_0000_len_18744_7 and k141_615437_flag_1_multi_10_0000_len_2987_2 and k141_773081_flag_0_multi_5_7527_len_8227_8) or (k141_255688_flag_1_multi_7_3959_len_14442_2 and k141_575050_flag_0_multi_6_6960_len_3881_2 and k141_709910_flag_1_multi_6_6333_len_21481_5 and k141_709910_flag_1_multi_6_6333_len_21481_7) or (k141_575050_flag_0_multi_6_6960_len_3881_2 and k141_709910_flag_1_multi_6_6333_len_21481_5 and k141_709910_flag_1_multi_6_6333_len_21481_7 and k141_709910_flag_1_multi_6_6333_len_21481_8) or (k141_255688_flag_1_multi_7_3959_len_14442_4 and k141_575050_flag_0_multi_6_6960_len_3881_2 and k141_709910_flag_1_multi_6_6333_len_21481_5 and k141_709910_flag_1_multi_6_6333_len_21481_8 and k141_8069_flag_1_multi_7_0000_len_5185_1).
- ATP [cytosol] + Choline [periplasm] + H2O [cytosol] → ADP [cytosol] + Choline [cytosol] + H+ [cytosol] + Phosphate [cytosol]. Choline transport via ABC system (periplasm), encoded by k141_4015_flag_1_multi_6_6878_len_14319_10.
- CO2 [periplasm] ⇌ CO2 [cytosol]. CO2 transporter via diffusion (periplasm), spontaneous (no gene).
- Co2+ [cytosol] + H+ [periplasm] + Potassium [periplasm] → Co2+ [periplasm] + H+ [cytosol] + Potassium [cytosol]. Cobalt transport out via proton antiporter (periplasm), encoded by k141_105674_flag_0_multi_4_2635_len_2247_3 or k141_655636_flag_0_multi_6_8445_len_11255_3 or (k141_105674_flag_0_multi_4_2635_len_2247_3 and k141_745707_flag_0_multi_8_0000_len_16900_7) or (k141_655636_flag_0_multi_6_8445_len_11255_3 and k141_745707_flag_0_multi_8_0000_len_16900_7).
- ATP [cytosol] + Copper [periplasm] + H2O [cytosol] → ADP [cytosol] + Copper [cytosol] + H+ [cytosol] + Phosphate [cytosol]. Copper transport via ABC system (periplasm) (EC 3.6.3.4), encoded by k141_682691_flag_0_multi_2_1024_len_2446_2.
- ATP [cytosol] + L-Cysteine [cytosol] + H2O [cytosol] → ADP [cytosol] + L-Cysteine [periplasm] + H+ [cytosol] + Phosphate [cytosol]. L-cysteine export via ABC system (cytoplasm to periplasm) (EC 3.6.3.21), encoded by k141_248609_flag_1_multi_4_2153_len_5757_1 or k141_532319_flag_0_multi_5_0000_len_2203_1.
- D-Alanine [periplasm] + H+ [periplasm] → D-Alanine [cytosol] + H+ [cytosol]. D-alanine transport in via proton symport (periplasm), no gene assigned.
- ATP [cytosol] + Ethanesulfonate [periplasm] + H2O [cytosol] → ADP [cytosol] + Ethanesulfonate [cytosol] + H+ [cytosol] + Phosphate [cytosol]. Ethanesulfonate transport via ABC system (periplasm), encoded by k141_389002_flag_0_multi_7_0000_len_3550_2 or (k141_16796_flag_0_multi_7_0000_len_11662_1 and k141_16796_flag_0_multi_7_0000_len_11662_2) or (k141_16796_flag_0_multi_7_0000_len_11662_1 and k141_300871_flag_1_multi_10_0000_len_10822_6) or (k141_16796_flag_0_multi_7_0000_len_11662_1 and k141_16796_flag_0_multi_7_0000_len_11662_2 and k141_300871_flag_1_multi_10_0000_len_10822_6) or (k141_475543_flag_0_multi_8_7968_len_9433_3 and k141_475543_flag_0_multi_8_7968_len_9433_4 and k141_475543_flag_0_multi_8_7968_len_9433_5).
- FAD [cytosol] → FAD [periplasm]. FAD transporter, periplasm, no gene assigned.
- Iron (Fe3+) [periplasm] + GTP [cytosol] + H2O [cytosol] → Iron (Fe3+) [cytosol] + GDP [cytosol] + H+ [cytosol] + Phosphate [cytosol]. Iron (III) transport via ABC system (GTP) (periplasm), encoded by k141_614865_flag_0_multi_8_8706_len_10776_5.
- ATP [cytosol] + Enterochelin [cytosol] + H2O [cytosol] → ADP [cytosol] + Enterochelin [periplasm] + H+ [cytosol] + Phosphate [cytosol]. Enterochelin transport2 via ABC system periplasm, encoded by k141_211396_flag_0_multi_8_5027_len_2168_2.
- Enterochelin [cytosol] + H+ [periplasm] → Enterochelin [periplasm] + H+ [cytosol]. Enterochelin transport (secretion), encoded by k141_494750_flag_1_multi_7_8181_len_4275_5.
- Formate [cytosol] → Formate [periplasm]. Formate transport via diffusion (cytoplasm to periplasm), no gene assigned.
- Formate [cytosol] + Oxalate [periplasm] ⇌ Formate [periplasm] + Oxalate [cytosol]. Oxalate:Formate antiporter (periplasm), encoded by k141_46330_flag_0_multi_8_5617_len_12872_8.
- ATP [cytosol] + Sn-Glycero-3-phosphocholine [periplasm] + H2O [cytosol] → ADP [cytosol] + Sn-Glycero-3-phosphocholine [cytosol] + H+ [cytosol] + Phosphate [cytosol]. Sn-glycerol-3-phosphocholine transport via ABC system (periplasm), encoded by (k141_355061_flag_0_multi_9_1042_len_8532_3 and k141_758324_flag_0_multi_6_3058_len_2685_2) or (k141_355061_flag_0_multi_9_1042_len_8532_3 and k141_66133_flag_1_multi_5_0000_len_3434_1 and k141_758324_flag_0_multi_6_3058_len_2685_2) or (k141_530474_flag_1_multi_7_5315_len_7947_2 and k141_530474_flag_1_multi_7_5315_len_7947_3 and k141_710581_flag_1_multi_7_3188_len_11161_10 and k141_758324_flag_0_multi_6_3058_len_2685_2).
- ATP [cytosol] + Sn-Glycero-3-phosphoethanolamine [periplasm] + H2O [cytosol] → ADP [cytosol] + Sn-Glycero-3-phosphoethanolamine [cytosol] + H+ [cytosol] + Phosphate [cytosol]. Sn-glycerol-3-phosphoethanolamine transport via ABC system (periplasm), encoded by (k141_355061_flag_0_multi_9_1042_len_8532_3 and k141_758324_flag_0_multi_6_3058_len_2685_2) or (k141_355061_flag_0_multi_9_1042_len_8532_3 and k141_66133_flag_1_multi_5_0000_len_3434_1 and k141_758324_flag_0_multi_6_3058_len_2685_2) or (k141_530474_flag_1_multi_7_5315_len_7947_2 and k141_530474_flag_1_multi_7_5315_len_7947_3 and k141_710581_flag_1_multi_7_3188_len_11161_10 and k141_758324_flag_0_multi_6_3058_len_2685_2).
- ATP [cytosol] + Glycerophosphoglycerol [periplasm] + H2O [cytosol] → ADP [cytosol] + Glycerophosphoglycerol [cytosol] + H+ [cytosol] + Phosphate [cytosol]. Sn-glycerol-3-phosphoglycerol transport via ABC system (periplasm), encoded by (k141_355061_flag_0_multi_9_1042_len_8532_3 and k141_758324_flag_0_multi_6_3058_len_2685_2) or (k141_355061_flag_0_multi_9_1042_len_8532_3 and k141_66133_flag_1_multi_5_0000_len_3434_1 and k141_758324_flag_0_multi_6_3058_len_2685_2) or (k141_530474_flag_1_multi_7_5315_len_7947_2 and k141_530474_flag_1_multi_7_5315_len_7947_3 and k141_710581_flag_1_multi_7_3188_len_11161_10 and k141_758324_flag_0_multi_6_3058_len_2685_2).
- ATP [cytosol] + D-Galactose [periplasm] + H2O [cytosol] → ADP [cytosol] + D-Galactose [cytosol] + H+ [cytosol] + Phosphate [cytosol]. D-galactose transport via ABC system (periplasm) (EC 3.6.3.17), encoded by k141_248609_flag_1_multi_4_2153_len_5757_4.
- D-Glucuronate [periplasm] + H+ [periplasm] → D-Glucuronate [cytosol] + H+ [cytosol]. D-glucuronate transport via proton symport, reversible (periplasm), encoded by k141_255414_flag_1_multi_6_0702_len_8716_7.
- 4-Aminobutanoate [cytosol] + L-Glutamate [periplasm] ⇌ 4-Aminobutanoate [periplasm] + L-Glutamate [cytosol]. 4-aminobutyrate/glutamate antiport (periplasm), encoded by k141_526465_flag_0_multi_8_5495_len_23269_17.
- ATP [cytosol] + L-Glutamate [periplasm] + H2O [cytosol] → ADP [cytosol] + L-Glutamate [cytosol] + H+ [cytosol] + Phosphate [cytosol]. L-glutamate transport via ABC system (periplasm) (EC 3.6.3.21), encoded by k141_656064_flag_0_multi_7_4038_len_10982_9 or k141_790891_flag_0_multi_4_9986_len_6047_4 or k141_91142_flag_0_multi_7_0000_len_6931_2.
- ATP [cytosol] + Glycerol 3-phosphate [periplasm] + H2O [cytosol] → ADP [cytosol] + Glycerol 3-phosphate [cytosol] + H+ [cytosol] + Phosphate [cytosol]. Sn-Glycerol 3-phosphate transport via ABC system (periplasm) (EC 3.6.3.20), encoded by (k141_355061_flag_0_multi_9_1042_len_8532_3 and k141_758324_flag_0_multi_6_3058_len_2685_2) or (k141_355061_flag_0_multi_9_1042_len_8532_3 and k141_66133_flag_1_multi_5_0000_len_3434_1 and k141_758324_flag_0_multi_6_3058_len_2685_2) or (k141_530474_flag_1_multi_7_5315_len_7947_2 and k141_530474_flag_1_multi_7_5315_len_7947_3 and k141_710581_flag_1_multi_7_3188_len_11161_10 and k141_758324_flag_0_multi_6_3058_len_2685_2).
- Glycerol [cytosol] ⇌ Glycerol [periplasm]. Glycerol transport via channel (periplasm), spontaneous (no gene).
- H2O [periplasm] ⇌ H2O [cytosol]. H2O transport via diffusion (periplasm), encoded by k141_344410_flag_1_multi_6_7998_len_6915_4 or k141_553529_flag_0_multi_6_7833_len_10280_12 (can also be spontaneous).
- 3-hydroxycinnamic acid [periplasm] + H+ [periplasm] → 3-hydroxycinnamic acid [cytosol] + H+ [cytosol]. 3-hydroxycinnamic acid transport via proton symport, reversible (periplasm), encoded by k141_669998_flag_0_multi_6_0000_len_3280_4 or k141_710581_flag_1_multi_7_3188_len_11161_9.
- ATP [cytosol] + H2O [cytosol] + L-Histidine [periplasm] → ADP [cytosol] + H+ [cytosol] + L-Histidine [cytosol] + Phosphate [cytosol]. L-histidine transport via ABC system (periplasm) (EC 3.6.3.21), encoded by k141_166403_flag_0_multi_7_9887_len_14990_7 or k141_276711_flag_1_multi_9_2356_len_26604_15.
- ATP [cytosol] + H2O [cytosol] + Potassium [periplasm] → ADP [cytosol] + H+ [periplasm] + Potassium [cytosol] + Phosphate [cytosol]. H+/K+ gastric/non-gastric P-ATPase and ABC ATPase (periplasm) (EC 3.6.3.10, 3.6.3.12), encoded by k141_459273_flag_1_multi_7_0168_len_7444_5 and k141_50002_flag_0_multi_4_4430_len_5514_2.
- 3-(3-hydroxy-phenyl)propionate [periplasm] + H+ [periplasm] → 3-(3-hydroxy-phenyl)propionate [cytosol] + H+ [cytosol]. 3-(3-hydroxyphenyl)propionate transport via proton symport, reversible (periplasm), encoded by k141_669998_flag_0_multi_6_0000_len_3280_4 or k141_710581_flag_1_multi_7_3188_len_11161_9.
- ATP [cytosol] + H2O [cytosol] + L-Isoleucine [periplasm] → ADP [cytosol] + H+ [cytosol] + L-Isoleucine [cytosol] + Phosphate [cytosol]. L-isoleucine transport via ABC system (periplasm), encoded by (k141_153210_flag_1_multi_9_0000_len_16346_4 and k141_29253_flag_0_multi_7_6586_len_5015_1 and k141_355277_flag_0_multi_7_1704_len_28140_10) or (k141_153210_flag_1_multi_9_0000_len_16346_4 and k141_153210_flag_1_multi_9_0000_len_16346_6 and k141_29253_flag_0_multi_7_6586_len_5015_1 and k141_767719_flag_0_multi_8_9325_len_10945_6) or (k141_153210_flag_1_multi_9_0000_len_16346_4 and k141_29253_flag_0_multi_7_6586_len_5015_1 and k141_355277_flag_0_multi_7_1704_len_28140_10 and k141_767719_flag_0_multi_8_9325_len_10945_6) or (k141_153210_flag_1_multi_9_0000_len_16346_3 and k141_153210_flag_1_multi_9_0000_len_16346_5 and k141_153210_flag_1_multi_9_0000_len_16346_6 and k141_153210_flag_1_multi_9_0000_len_16346_7 and k141_355277_flag_0_multi_7_1704_len_28140_8).
- ATP [cytosol] + H2O [cytosol] + Isethionic acid [periplasm] → ADP [cytosol] + H+ [cytosol] + Isethionic acid [cytosol] + Phosphate [cytosol]. Isethionate transport via ABC system (periplasm), encoded by k141_389002_flag_0_multi_7_0000_len_3550_2 or k141_494199_flag_1_multi_3_0000_len_3180_4 or (k141_16796_flag_0_multi_7_0000_len_11662_1 and k141_16796_flag_0_multi_7_0000_len_11662_2) or (k141_16796_flag_0_multi_7_0000_len_11662_1 and k141_300871_flag_1_multi_10_0000_len_10822_6) or (k141_300871_flag_1_multi_10_0000_len_10822_7 and k141_389002_flag_0_multi_7_0000_len_3550_3) or (k141_16796_flag_0_multi_7_0000_len_11662_1 and k141_16796_flag_0_multi_7_0000_len_11662_2 and k141_300871_flag_1_multi_10_0000_len_10822_6) or (k141_475543_flag_0_multi_8_7968_len_9433_3 and k141_475543_flag_0_multi_8_7968_len_9433_4 and k141_475543_flag_0_multi_8_7968_len_9433_5).
- H+ [periplasm] + Lactose [cytosol] → H+ [cytosol] + Lactose [periplasm]. Lactose transport via proton aniport (periplasm), encoded by k141_192012_flag_0_multi_9_0000_len_1673_2.
- ATP [cytosol] + H2O [cytosol] + L-Leucine [periplasm] → ADP [cytosol] + H+ [cytosol] + L-Leucine [cytosol] + Phosphate [cytosol]. L-leucine transport via ABC system (periplasm), encoded by (k141_153210_flag_1_multi_9_0000_len_16346_4 and k141_29253_flag_0_multi_7_6586_len_5015_1 and k141_355277_flag_0_multi_7_1704_len_28140_10) or (k141_153210_flag_1_multi_9_0000_len_16346_4 and k141_153210_flag_1_multi_9_0000_len_16346_6 and k141_29253_flag_0_multi_7_6586_len_5015_1 and k141_767719_flag_0_multi_8_9325_len_10945_6) or (k141_153210_flag_1_multi_9_0000_len_16346_4 and k141_29253_flag_0_multi_7_6586_len_5015_1 and k141_355277_flag_0_multi_7_1704_len_28140_10 and k141_767719_flag_0_multi_8_9325_len_10945_6) or (k141_153210_flag_1_multi_9_0000_len_16346_3 and k141_153210_flag_1_multi_9_0000_len_16346_5 and k141_153210_flag_1_multi_9_0000_len_16346_6 and k141_153210_flag_1_multi_9_0000_len_16346_7 and k141_355277_flag_0_multi_7_1704_len_28140_8).
- ATP [cytosol] + H2O [cytosol] + Maltohexaose [periplasm] → ADP [cytosol] + H+ [cytosol] + Maltohexaose [cytosol] + Phosphate [cytosol]. Maltohexaose transport via ABC system (periplasm), encoded by k141_581770_flag_0_multi_6_6882_len_2838_4 or (k141_119031_flag_0_multi_7_9541_len_4588_1 and k141_530474_flag_1_multi_7_5315_len_7947_4).
- ATP [cytosol] + H2O [cytosol] + L-Methionine [periplasm] → ADP [cytosol] + H+ [cytosol] + L-Methionine [cytosol] + Phosphate [cytosol]. L-methionine transport via ABC system (periplasm), encoded by k141_388437_flag_0_multi_7_0000_len_6133_4.
- H+ [periplasm] + Magnesium [periplasm] → H+ [cytosol] + Magnesium [cytosol]. Magnesium transport in via proton symport (periplasm), encoded by k141_295375_flag_0_multi_8_0000_len_2119_3.
- H+ [periplasm] + Manganese [periplasm] → H+ [cytosol] + Manganese [cytosol]. Manganese (Mn+2) transport in via proton symport (periplasm), encoded by k141_166403_flag_0_multi_7_9887_len_14990_6.
- ATP [cytosol] + H2O [cytosol] + Methanesulfonate [periplasm] → ADP [cytosol] + H+ [cytosol] + Methanesulfonate [cytosol] + Phosphate [cytosol]. Methanesulfonate transport via ABC system (periplasm), encoded by k141_389002_flag_0_multi_7_0000_len_3550_2 or (k141_16796_flag_0_multi_7_0000_len_11662_1 and k141_16796_flag_0_multi_7_0000_len_11662_2) or (k141_16796_flag_0_multi_7_0000_len_11662_1 and k141_300871_flag_1_multi_10_0000_len_10822_6) or (k141_16796_flag_0_multi_7_0000_len_11662_1 and k141_16796_flag_0_multi_7_0000_len_11662_2 and k141_300871_flag_1_multi_10_0000_len_10822_6) or (k141_475543_flag_0_multi_8_7968_len_9433_3 and k141_475543_flag_0_multi_8_7968_len_9433_4 and k141_475543_flag_0_multi_8_7968_len_9433_5).
- H+ [periplasm] + Potassium [periplasm] + Nickel [cytosol] → H+ [cytosol] + Potassium [cytosol] + Nickel [periplasm]. Nickel transport out via antiport (periplasm), encoded by k141_105674_flag_0_multi_4_2635_len_2247_3 or k141_655636_flag_0_multi_6_8445_len_11255_3 or (k141_105674_flag_0_multi_4_2635_len_2247_3 and k141_745707_flag_0_multi_8_0000_len_16900_7) or (k141_655636_flag_0_multi_6_8445_len_11255_3 and k141_745707_flag_0_multi_8_0000_len_16900_7).
- ATP [cytosol] + H2O [cytosol] + Ornithine [periplasm] → ADP [cytosol] + H+ [cytosol] + Ornithine [cytosol] + Phosphate [cytosol]. Ornithine transport via ABC system (periplasm) (EC 3.6.3.21), encoded by k141_166403_flag_0_multi_7_9887_len_14990_7 or k141_276711_flag_1_multi_9_2356_len_26604_15.
- ATP [cytosol] + H2O [cytosol] + 1,2-didodecanoyl-sn-glycerol 3-phosphate [cytosol] → ADP [cytosol] + H+ [cytosol] + 1,2-didodecanoyl-sn-glycerol 3-phosphate [periplasm] + Phosphate [cytosol]. Phosphatidate transport via ABC system (n-C12:0, periplasm), encoded by k141_389585_flag_0_multi_8_9395_len_5694_3 or k141_392902_flag_0_multi_6_8914_len_3438_2 or k141_590715_flag_0_multi_6_9901_len_9843_7.
- ATP [cytosol] + H2O [cytosol] + 1,2-ditetradecanoyl-sn-glycerol 3-phosphate [cytosol] → ADP [cytosol] + H+ [cytosol] + 1,2-ditetradecanoyl-sn-glycerol 3-phosphate [periplasm] + Phosphate [cytosol]. Phosphatidate transport via ABC system (n-C14:0, periplasm), encoded by k141_389585_flag_0_multi_8_9395_len_5694_3 or k141_392902_flag_0_multi_6_8914_len_3438_2 or k141_590715_flag_0_multi_6_9901_len_9843_7.